2702.172 (emmamglass/bacterialvaginosis_interactions): Aminobenzoate degradation
Organism: Gardnerella vaginalis
4 reactions and 5 genes.
The model file names no subsystems; reactions are grouped by the subsystem or pathway that their identifiers have in BiGG, VMH, KEGG or MetaCyc, so a group may be only a fragment of its pathway.
Identifiers like lagg:B0E33_10030 are KEGG genes, often of other species, which seem to stand in for this genome's matching genes.

reaction | equation | compartment | EC | gene rule | PMID
rxn03869_c: Acylamide aminohydrolase | Benzamide + H2O -> Benzoate + NH3 | cytosol | 3.5.1.4 | lagg:B0E33_10030 or vei:Veis_0353 | -
rxn03969_c: vanillin:NAD oxidoreductase | Vanillin + H2O + NAD <-> Vanillate + NADH + 2 H+ | cytosol | 1.2.1.67 | pstg:E8M01_18255 or phr:C6569_00880 | -
rxn31962_c: nitrosobenzene:NADP+ oxidoreductase | Nitrobenzol + NADPH + H+ <-> Nitrosobenzene + H2O + NADP | cytosol | 1.7.1.- | ag:AAK26512 | -
rxn32220_c: hydroxylaminobenzene:NADP+ oxidoreductase | NADPH + H+ + Nitrosobenzene <-> N-Hydroxyarylamine + NADP | cytosol | 1.7.1.- | ag:AAK26512 | -

Genes: lagg:B0E33_10030, vei:Veis_0353, pstg:E8M01_18255, phr:C6569_00880, ag:AAK26512